One subsystem of AGORA2 Lachnoclostridium nov ERR1022434, a genome-scale metabolic model of Lachnoclostridium nov ERR1022434, version 2.01: 144 reactions and 20 genes (part 2 of 2).
Reactions are grouped by the subsystem they have in other AGORA2 strains.

- H2O + Phosphatidylglycerophosphate (12-methyl-tetradecanoyl, anteiso-C15) -> Phosphatidylglycerol (12-methyl-tetradecanoyl, anteiso-C15) + phosphate in the cytoplasm. anteisopentadecanoyl-Phosphatidylglycerophosphate phosphohydrolase (EC 3.1.3.27), encoded by ERR1022434.contigs.RAST.CDS.1577 or ERR1022434.contigs.RAST.CDS.297.
- fa12coa,Anteiso-C17:0 CoA Anteisoheptadecanoyl-CoA + Glycerol 3-phosphate -> 1-anteisoheptadecanoyl-sn-glycerol 3-phosphate (14-methyl-hexadecanoyl, anteiso-C17) + CoA in the cytoplasm. anteisoheptadecanoyl-glycerol-3-phosphate O-acyltransferase (EC 2.3.1.15), encoded by ERR1022434.contigs.RAST.CDS.3024 and ERR1022434.contigs.RAST.CDS.2400.
- 1-anteisoheptadecanoyl-sn-glycerol 3-phosphate (14-methyl-hexadecanoyl, anteiso-C17) + fa12coa,Anteiso-C17:0 CoA Anteisoheptadecanoyl-CoA -> CoA + 1,2-dianteisoheptadecanoyl-sn-glycerol 3-phosphate (14-methyl-hexadecanoyl, anteiso-C17) in the cytoplasm. anteisoheptadecanoyl-1-acylglycerol-3-phosphate O-acyltransferase (EC 2.3.1.51), encoded by ERR1022434.contigs.RAST.CDS.1852 or ERR1022434.contigs.RAST.CDS.109.
- CTP + H+ + 1,2-dianteisoheptadecanoyl-sn-glycerol 3-phosphate (14-methyl-hexadecanoyl, anteiso-C17) -> CDP-1,2-dianteisoheptadecanoylglycerol (14-methyl-hexadecanoyl, anteiso-C17) + Diphosphate in the cytoplasm. anteisoheptadecanoyl-phosphatidate cytidylyltransferase (EC 2.7.7.41), encoded by ERR1022434.contigs.RAST.CDS.894.
- CDP-1,2-dianteisoheptadecanoylglycerol (14-methyl-hexadecanoyl, anteiso-C17) + Glycerol 3-phosphate -> CMP + H+ + Phosphatidylglycerophosphate (14-methyl-hexadecanoyl, anteiso-C17) in the cytoplasm. anteisoheptadecanoyl-CDPdiacylglycerolsn-glycerol-3-phosphate 3-phosphatidyltransferase (EC 2.7.8.5), encoded by ERR1022434.contigs.RAST.CDS.1585 or ERR1022434.contigs.RAST.CDS.627 or ERR1022434.contigs.RAST.CDS.2420.
- H2O + Phosphatidylglycerophosphate (14-methyl-hexadecanoyl, anteiso-C17) -> Phosphatidylglycerol (14-methyl-hexadecanoyl, anteiso-C17) + phosphate in the cytoplasm. anteisoheptadecanoyl-Phosphatidylglycerophosphate phosphohydrolase (EC 3.1.3.27), encoded by ERR1022434.contigs.RAST.CDS.1577 or ERR1022434.contigs.RAST.CDS.297.
- CDP-1,2-dianteisoheptadecanoylglycerol (14-methyl-hexadecanoyl, anteiso-C17) + L-serine -> CMP + H+ + Phosphatidylserine (14-methyl-hexadecanoyl, anteiso-C17) in the cytoplasm. anteisoheptadecanoyl-CDPdiacylglycerol-serine O-phosphatidyltransferase (EC 2.7.8.8), no gene assigned.
- H+ + Phosphatidylserine (14-methyl-hexadecanoyl, anteiso-C17) -> CO2 + Phosphatidylethanolamine (14-methyl-hexadecanoyl, anteiso-C17) in the cytoplasm. anteisoheptadecanoyl-phosphatidylserine decarboxylase (EC 4.1.1.65), no gene assigned.
- Glycerol 3-phosphate + H+ + fa1coa,Iso-C14:0 CoA Isotetradecanoyl-CoA -> 1-isotetradecanoyl-sn-glycerol 3-phosphate (12-methyl-tridecanoyl, iso-C14) + CoA in the cytoplasm. isotetradecanoyl-glycerol-3-phosphate O-acyltransferase (EC 2.3.1.15), encoded by ERR1022434.contigs.RAST.CDS.3024 and ERR1022434.contigs.RAST.CDS.2400.
- 1-isotetradecanoyl-sn-glycerol 3-phosphate (12-methyl-tridecanoyl, iso-C14) + fa1coa,Iso-C14:0 CoA Isotetradecanoyl-CoA -> CoA + H+ + 1,2-diisotetradecanoyl-sn-glycerol 3-phosphate (12-methyl-tridecanoyl, iso-C14) in the cytoplasm. isotetradecanoyl-1-acylglycerol-3-phosphate O-acyltransferase (EC 2.3.1.51), encoded by ERR1022434.contigs.RAST.CDS.109 or ERR1022434.contigs.RAST.CDS.1852.
- CTP + H+ + 1,2-diisotetradecanoyl-sn-glycerol 3-phosphate (12-methyl-tridecanoyl, iso-C14) -> CDP-1,2-diisotetradecanoylglycerol (12-methyl-tridecanoyl, iso-C14) + Diphosphate in the cytoplasm. isotetradecanoyl-phosphatidate cytidylyltransferase (EC 2.7.7.41), encoded by ERR1022434.contigs.RAST.CDS.894.
- CDP-1,2-diisotetradecanoylglycerol (12-methyl-tridecanoyl, iso-C14) + Glycerol 3-phosphate -> CMP + H+ + Phosphatidylglycerophosphate (12-methyltridecanoyl, iso-C14) in the cytoplasm. isotetradecanoyl-CDPdiacylglycerolsn-glycerol-3-phosphate 3-phosphatidyltransferase (EC 2.7.8.5), encoded by ERR1022434.contigs.RAST.CDS.1585 or ERR1022434.contigs.RAST.CDS.2420 or ERR1022434.contigs.RAST.CDS.627.
- H2O + Phosphatidylglycerophosphate (12-methyltridecanoyl, iso-C14) -> Phosphatidylglycerol (12-methyltridecanoyl, iso-C14) + phosphate in the cytoplasm. isotetradecanoyl-Phosphatidylglycerophosphate phosphohydrolase (EC 3.1.3.27), encoded by ERR1022434.contigs.RAST.CDS.297 or ERR1022434.contigs.RAST.CDS.1577.
- Glycerol 3-phosphate + H+ + fa3coa,Iso-C15:0 CoA Isopentadecanoyl-CoA -> 1-isopentadecanoyl-sn-glycerol 3-phosphate (13-methyl-tetradecanoyl, iso-C15) + CoA in the cytoplasm. isopentadecanoyl-glycerol-3-phosphate O-acyltransferase (EC 2.3.1.15), encoded by ERR1022434.contigs.RAST.CDS.2400 and ERR1022434.contigs.RAST.CDS.3024.
- 1-isopentadecanoyl-sn-glycerol 3-phosphate (13-methyl-tetradecanoyl, iso-C15) + fa3coa,Iso-C15:0 CoA Isopentadecanoyl-CoA -> CoA + H+ + 1,2-diisopentadecanoyl-sn-glycerol 3-phosphate (13-methyl-tetradecanoyl, iso-C15) in the cytoplasm. isopentadecanoyl-1-acylglycerol-3-phosphate O-acyltransferase (EC 2.3.1.51), encoded by ERR1022434.contigs.RAST.CDS.109 or ERR1022434.contigs.RAST.CDS.1852.
- CTP + H+ + 1,2-diisopentadecanoyl-sn-glycerol 3-phosphate (13-methyl-tetradecanoyl, iso-C15) -> CDP-1,2-diisopentadecanoylglycerol (13-methyl-tetradecanoyl, iso-C15) + Diphosphate in the cytoplasm. isopentadecanoyl-phosphatidate cytidylyltransferase (EC 2.7.7.41), encoded by ERR1022434.contigs.RAST.CDS.894.
- CDP-1,2-diisopentadecanoylglycerol (13-methyl-tetradecanoyl, iso-C15) + Glycerol 3-phosphate -> CMP + H+ + Phosphatidylglycerophosphate (13-methyltetradecanoyl, iso-C15) in the cytoplasm. isopentadecanoyl-CDPdiacylglycerolsn-glycerol-3-phosphate 3-phosphatidyltransferase (EC 2.7.8.5), encoded by ERR1022434.contigs.RAST.CDS.2420 or ERR1022434.contigs.RAST.CDS.627 or ERR1022434.contigs.RAST.CDS.1585.
- H2O + Phosphatidylglycerophosphate (13-methyltetradecanoyl, iso-C15) -> Phosphatidylglycerol (13-methyltetradecanoyl, iso-C15) + phosphate in the cytoplasm. isopentadecanoyl-Phosphatidylglycerophosphate phosphohydrolase (EC 3.1.3.27), encoded by ERR1022434.contigs.RAST.CDS.297 or ERR1022434.contigs.RAST.CDS.1577.
- Glycerol 3-phosphate + H+ + fa6coa,Iso-C16:0 CoA Isohexadecanoyl-CoA -> 1-isohexadecanoyl-sn-glycerol 3-phosphate (14-methyl-pentadecanoyl, iso-C16) + CoA in the cytoplasm. isohexadecanoyl-glycerol-3-phosphate O-acyltransferase (EC 2.3.1.15), encoded by ERR1022434.contigs.RAST.CDS.2400 and ERR1022434.contigs.RAST.CDS.3024.
- 1-isohexadecanoyl-sn-glycerol 3-phosphate (14-methyl-pentadecanoyl, iso-C16) + fa6coa,Iso-C16:0 CoA Isohexadecanoyl-CoA -> CoA + H+ + 1,2-diisohexadecanoyl-sn-glycerol 3-phosphate (14-methyl-pentadecanoyl, iso-C16) in the cytoplasm. isohexadecanoyl-1-acylglycerol-3-phosphate O-acyltransferase (EC 2.3.1.51), encoded by ERR1022434.contigs.RAST.CDS.109 or ERR1022434.contigs.RAST.CDS.1852.
- CTP + H+ + 1,2-diisohexadecanoyl-sn-glycerol 3-phosphate (14-methyl-pentadecanoyl, iso-C16) -> CDP-1,2-diisohexadecanoylglycerol (14-methyl-pentadecanoyl, iso-C16) + Diphosphate in the cytoplasm. isohexadecanoyl-phosphatidate cytidylyltransferase (EC 2.7.7.41), encoded by ERR1022434.contigs.RAST.CDS.894.
- CDP-1,2-diisohexadecanoylglycerol (14-methyl-pentadecanoyl, iso-C16) + Glycerol 3-phosphate -> CMP + H+ + Phosphatidylglycerophosphate (14-methylpentadecanoyl, iso-C16) in the cytoplasm. isohexadecanoyl-CDPdiacylglycerolsn-glycerol-3-phosphate 3-phosphatidyltransferase (EC 2.7.8.5), encoded by ERR1022434.contigs.RAST.CDS.627 or ERR1022434.contigs.RAST.CDS.2420 or ERR1022434.contigs.RAST.CDS.1585.
- H2O + Phosphatidylglycerophosphate (14-methylpentadecanoyl, iso-C16) -> Phosphatidylglycerol (14-methylpentadecanoyl, iso-C16) + phosphate in the cytoplasm. isohexadecanoyl-Phosphatidylglycerophosphate phosphohydrolase (EC 3.1.3.27), encoded by ERR1022434.contigs.RAST.CDS.1577 or ERR1022434.contigs.RAST.CDS.297.
- Glycerol 3-phosphate + fa11coa, Iso-C17:0 CoA Isoheptadecanoyl-CoA -> 1-isoheptadecanoyl-sn-glycerol 3-phosphate (15-methyl-hexadecanoyl, iso-C17) + CoA in the cytoplasm. isoheptadecanoyl-glycerol-3-phosphate O-acyltransferase (EC 2.3.1.15), encoded by ERR1022434.contigs.RAST.CDS.2400 and ERR1022434.contigs.RAST.CDS.3024.
- 1-isoheptadecanoyl-sn-glycerol 3-phosphate (15-methyl-hexadecanoyl, iso-C17) + fa11coa, Iso-C17:0 CoA Isoheptadecanoyl-CoA -> CoA + 1,2-diisoheptadecanoyl-sn-glycerol 3-phosphate (15-methyl-hexadecanoyl, iso-C17) in the cytoplasm. isoheptadecanoyl-1-acylglycerol-3-phosphate O-acyltransferase (EC 2.3.1.51), encoded by ERR1022434.contigs.RAST.CDS.109 or ERR1022434.contigs.RAST.CDS.1852.
- CTP + H+ + 1,2-diisoheptadecanoyl-sn-glycerol 3-phosphate (15-methyl-hexadecanoyl, iso-C17) -> CDP-1,2-diisoheptadecanoylglycerol (15-methyl-hexadecanoyl, iso-C17) + Diphosphate in the cytoplasm. isoheptadecanoyl-phosphatidate cytidylyltransferase (EC 2.7.7.41), encoded by ERR1022434.contigs.RAST.CDS.894.
- CDP-1,2-diisoheptadecanoylglycerol (15-methyl-hexadecanoyl, iso-C17) + Glycerol 3-phosphate -> CMP + H+ + Phosphatidylglycerophosphate (15-methyl-hexadecanoyl, iso-C17) in the cytoplasm. isoheptadecanoyl-CDPdiacylglycerolsn-glycerol-3-phosphate 3-phosphatidyltransferase (EC 2.7.8.5), encoded by ERR1022434.contigs.RAST.CDS.2420 or ERR1022434.contigs.RAST.CDS.627 or ERR1022434.contigs.RAST.CDS.1585.
- H2O + Phosphatidylglycerophosphate (15-methyl-hexadecanoyl, iso-C17) -> Phosphatidylglycerol (15-methyl-hexadecanoyl, iso-C17) + phosphate in the cytoplasm. isoheptadecanoyl-Phosphatidylglycerophosphate phosphohydrolase (EC 3.1.3.27), encoded by ERR1022434.contigs.RAST.CDS.297 or ERR1022434.contigs.RAST.CDS.1577.
- CDP-1,2-diisoheptadecanoylglycerol (15-methyl-hexadecanoyl, iso-C17) + L-serine -> CMP + H+ + Phosphatidylserine (15-methyl-hexadecanoyl, iso-C17) in the cytoplasm. isoheptadecanoyl-CDPdiacylglycerol-serine O-phosphatidyltransferase (EC 2.7.8.8), no gene assigned.
- H+ + Phosphatidylserine (15-methyl-hexadecanoyl, iso-C17) -> CO2 + Phosphatidylethanolamine (15-methyl-hexadecanoyl, iso-C17) in the cytoplasm. isoheptadecanoyl-phosphatidylserine decarboxylase (EC 4.1.1.65), no gene assigned.
- CTP + Glycerol 3-phosphate + H+ -> CDPglycerol + Diphosphate in the cytoplasm. glycerol-3-phosphate cytidylyltransferase (EC 2.7.7.39), encoded by ERR1022434.contigs.RAST.CDS.1934 or ERR1022434.contigs.RAST.CDS.1560.
- Glycerol 3-phosphate + NAD+ <-> Dihydroxyacetone phosphate + H+ + NADH in the cytoplasm. Glycerol-3-Phosphate Dehydrogenase (NAD) (EC 1.1.1.94), encoded by ERR1022434.contigs.RAST.CDS.2401.
- Glycerol 3-phosphate + NADP+ -> Dihydroxyacetone phosphate + H+ + NADPH in the cytoplasm. glycerol-3-phosphate dehydrogenase (NADP) (EC 1.1.1.94), encoded by ERR1022434.contigs.RAST.CDS.2401.
- sn-Glycero-3-phosphocholine + H2O -> Choline + Glycerol 3-phosphate + H+ in the cytoplasm. Glycerophosphodiester Phosphodiesterase (Glycerophosphocholine) (EC 3.1.4.2, 3.1.4.46), encoded by ERR1022434.contigs.RAST.CDS.2769.
- 1-Acyl-sn-glycero-3-phosphoethanolamine (n-C12:0) + H2O -> laurate + sn-Glycero-3-phosphoethanolamine + H+ in the cytoplasm. Lysophospholipase L1 (2-acylglycerophosphoethanolamine, n-C12:0) (EC 3.1.1.5), encoded by ERR1022434.contigs.RAST.CDS.385.
- sn-Glycero-3-phosphoethanolamine + H2O -> Ethanolamine + Glycerol 3-phosphate + H+ in the cytoplasm. Glycerophosphodiester phosphodiesterase (Glycerophosphoethanolamine) (EC 3.1.4.46), encoded by ERR1022434.contigs.RAST.CDS.2769.
- 1-Acyl-sn-glycero-3-phosphoethanolamine (n-C14:0) + H2O -> sn-Glycero-3-phosphoethanolamine + H+ + tetradecanoate (n-C14:0) in the cytoplasm. Lysophospholipase L1 (2-acylglycerophosphoethanolamine, n-C14:0) (EC 3.1.1.5), encoded by ERR1022434.contigs.RAST.CDS.385.
- 1-Acyl-sn-glycero-3-phosphoethanolamine (n-C14:1) + H2O -> sn-Glycero-3-phosphoethanolamine + H+ + tetradecenoate (n-C14:1) in the cytoplasm. Lysophospholipase L1 (2-acylglycerophosphoethanolamine, n-C14:1) (EC 3.1.1.5), encoded by ERR1022434.contigs.RAST.CDS.385.
- 1-Acyl-sn-glycero-3-phosphoethanolamine (n-C16:0) + H2O -> sn-Glycero-3-phosphoethanolamine + H+ + Hexadecanoate (n-C16:0) in the cytoplasm. Lysophospholipase L1 (2-acylglycerophosphoethanolamine, n-C16:0) (EC 3.1.1.5), encoded by ERR1022434.contigs.RAST.CDS.385.
- 1-Acyl-sn-glycero-3-phosphoethanolamine (n-C16:1) + H2O -> sn-Glycero-3-phosphoethanolamine + H+ + Hexadecenoate (n-C16:1) in the cytoplasm. Lysophospholipase L1 (2-acylglycerophosphoethanolamine, n-C16:1) (EC 3.1.1.5), encoded by ERR1022434.contigs.RAST.CDS.385.
- 1-Acyl-sn-glycero-3-phosphoethanolamine (n-C18:0) + H2O -> sn-Glycero-3-phosphoethanolamine + H+ + octadecanoate (n-C18:0) in the cytoplasm. Lysophospholipase L1 (2-acylglycerophosphoethanolamine, n-C18:0) (EC 3.1.1.5), encoded by ERR1022434.contigs.RAST.CDS.385.
- 1-Acyl-sn-glycero-3-phosphoethanolamine (n-C18:1) + H2O -> sn-Glycero-3-phosphoethanolamine + H+ + octadecenoate (n-C18:1) in the cytoplasm. Lysophospholipase L1 (2-acylglycerophosphoethanolamine, n-C18:1) (EC 3.1.1.5), encoded by ERR1022434.contigs.RAST.CDS.385.
- 1-Acyl-sn-glycero-3-phosphoglycerol (n-C12:0) + H2O -> laurate + Glycerophosphoglycerol + H+ in the cytoplasm. Lysophospholipase L1 (2-acylglycerophosphoglycerol, n-C12:0) (EC 3.1.1.5), encoded by ERR1022434.contigs.RAST.CDS.385.
- Glycerophosphoglycerol + H2O -> Glycerol 3-phosphate + Glycerol + H+ in the cytoplasm. Glycerophosphodiester phosphodiesterase (Glycerophosphoglycerol) (EC 3.1.4.46), encoded by ERR1022434.contigs.RAST.CDS.2769.
- 1-Acyl-sn-glycero-3-phosphoglycerol (n-C14:0) + H2O -> Glycerophosphoglycerol + H+ + tetradecanoate (n-C14:0) in the cytoplasm. Lysophospholipase L1 (2-acylglycerophosphoglycerol, n-C14:0) (EC 3.1.1.5), encoded by ERR1022434.contigs.RAST.CDS.385.
- 1-Acyl-sn-glycero-3-phosphoglycerol (n-C14:1) + H2O -> Glycerophosphoglycerol + H+ + tetradecenoate (n-C14:1) in the cytoplasm. Lysophospholipase L1 (2-acylglycerophosphoglycerol, n-C14:1) (EC 3.1.1.5), encoded by ERR1022434.contigs.RAST.CDS.385.
- 1-Acyl-sn-glycero-3-phosphoglycerol (n-C16:0) + H2O -> Glycerophosphoglycerol + H+ + Hexadecanoate (n-C16:0) in the cytoplasm. Lysophospholipase L1 (2-acylglycerophosphoglycerol, n-C16:0) (EC 3.1.1.5), encoded by ERR1022434.contigs.RAST.CDS.385.
- 1-Acyl-sn-glycero-3-phosphoglycerol (n-C16:1) + H2O -> Glycerophosphoglycerol + H+ + Hexadecenoate (n-C16:1) in the cytoplasm. Lysophospholipase L1 (2-acylglycerophosphoglycerol, n-C16:1) (EC 3.1.1.5), encoded by ERR1022434.contigs.RAST.CDS.385.
- 1-Acyl-sn-glycero-3-phosphoglycerol (n-C18:0) + H2O -> Glycerophosphoglycerol + H+ + octadecanoate (n-C18:0) in the cytoplasm. Lysophospholipase L1 (2-acylglycerophosphoglycerol, n-C18:0) (EC 3.1.1.5), encoded by ERR1022434.contigs.RAST.CDS.385.
- 1-Acyl-sn-glycero-3-phosphoglycerol (n-C18:1) + H2O -> Glycerophosphoglycerol + H+ + octadecenoate (n-C18:1) in the cytoplasm. Lysophospholipase L1 (2-acylglycerophosphoglycerol, n-C18:1) (EC 3.1.1.5), encoded by ERR1022434.contigs.RAST.CDS.385.
- 2-dodecanoyl-sn-glycerol 3-phosphate + H2O -> laurate + Glycerol 3-phosphate + 2 H+ in the cytoplasm. Lysophospholipase L2 (2-acylglycerophosphotidate, n-C12:0) (EC 3.1.1.5), encoded by ERR1022434.contigs.RAST.CDS.385.
- 2-tetradecanoyl-sn-glycerol 3-phosphate + H2O -> Glycerol 3-phosphate + 2 H+ + tetradecanoate (n-C14:0) in the cytoplasm. Lysophospholipase L2 (2-acylglycerophosphotidate, n-C14:0) (EC 3.1.1.5), encoded by ERR1022434.contigs.RAST.CDS.385.
- 2-tetradec-7-enoyl-sn-glycerol 3-phosphate + H2O -> Glycerol 3-phosphate + 2 H+ + tetradecenoate (n-C14:1) in the cytoplasm. Lysophospholipase L2 (2-acylglycerophosphotidate, n-C14:1) (EC 3.1.1.5), encoded by ERR1022434.contigs.RAST.CDS.385.
- 2-hexadecanoyl-sn-glycerol 3-phosphate + H2O -> Glycerol 3-phosphate + 2 H+ + Hexadecanoate (n-C16:0) in the cytoplasm. Lysophospholipase L2 (2-acylglycerophosphotidate, n-C16:0) (EC 3.1.1.5), encoded by ERR1022434.contigs.RAST.CDS.385.
- 2-hexadec-9-enoyl-sn-glycerol 3-phosphate + H2O -> Glycerol 3-phosphate + 2 H+ + Hexadecenoate (n-C16:1) in the cytoplasm. Lysophospholipase L2 (2-acylglycerophosphotidate, n-C16:1) (EC 3.1.1.5), encoded by ERR1022434.contigs.RAST.CDS.385.
- 2-octadecanoyl-sn-glycerol 3-phosphate + H2O -> Glycerol 3-phosphate + 2 H+ + octadecanoate (n-C18:0) in the cytoplasm. Lysophospholipase L2 (2-acylglycerophosphotidate, n-C18:0) (EC 3.1.1.5), encoded by ERR1022434.contigs.RAST.CDS.385.
- 2-octadec-11-enoyl-sn-glycerol 3-phosphate + H2O -> Glycerol 3-phosphate + 2 H+ + octadecenoate (n-C18:1) in the cytoplasm. Lysophospholipase L2 (2-acylglycerophosphotidate, n-C18:1) (EC 3.1.1.5), encoded by ERR1022434.contigs.RAST.CDS.385.
- 2-Acyl-sn-glycero-3-phosphoethanolamine (n-C12:0) + H2O -> laurate + sn-Glycero-3-phosphoethanolamine + H+ in the cytoplasm. Lysophospholipase L2 (2-acylglycerophosphoethanolamine, n-C12:0) (EC 3.1.1.5), encoded by ERR1022434.contigs.RAST.CDS.385.
- 2-Acyl-sn-glycero-3-phosphoethanolamine (n-C14:0) + H2O -> sn-Glycero-3-phosphoethanolamine + H+ + tetradecanoate (n-C14:0) in the cytoplasm. Lysophospholipase L2 (2-acylglycerophosphoethanolamine, n-C14:0) (EC 3.1.1.5), encoded by ERR1022434.contigs.RAST.CDS.385.
- 2-Acyl-sn-glycero-3-phosphoethanolamine (n-C14:1) + H2O -> sn-Glycero-3-phosphoethanolamine + H+ + tetradecenoate (n-C14:1) in the cytoplasm. Lysophospholipase L2 (2-acylglycerophosphoethanolamine, n-C14:1) (EC 3.1.1.5), encoded by ERR1022434.contigs.RAST.CDS.385.
- 2-Acyl-sn-glycero-3-phosphoethanolamine (n-C16:0) + H2O -> sn-Glycero-3-phosphoethanolamine + H+ + Hexadecanoate (n-C16:0) in the cytoplasm. Lysophospholipase L2 (2-acylglycerophosphoethanolamine, n-C16:0) (EC 3.1.1.5), encoded by ERR1022434.contigs.RAST.CDS.385.
- 2-Acyl-sn-glycero-3-phosphoethanolamine (n-C16:1) + H2O -> sn-Glycero-3-phosphoethanolamine + H+ + Hexadecenoate (n-C16:1) in the cytoplasm. Lysophospholipase L2 (2-acylglycerophosphoethanolamine, n-C16:1) (EC 3.1.1.5), encoded by ERR1022434.contigs.RAST.CDS.385.
- 2-Acyl-sn-glycero-3-phosphoethanolamine (n-C18:0) + H2O -> sn-Glycero-3-phosphoethanolamine + H+ + octadecanoate (n-C18:0) in the cytoplasm. Lysophospholipase L2 (2-acylglycerophosphoethanolamine, n-C18:0) (EC 3.1.1.5), encoded by ERR1022434.contigs.RAST.CDS.385.
- 2-Acyl-sn-glycero-3-phosphoethanolamine (n-C18:1) + H2O -> sn-Glycero-3-phosphoethanolamine + H+ + octadecenoate (n-C18:1) in the cytoplasm. Lysophospholipase L2 (2-acylglycerophosphoethanolamine, n-C18:1) (EC 3.1.1.5), encoded by ERR1022434.contigs.RAST.CDS.385.
- 2-Acyl-sn-glycero-3-phosphoglycerol (n-C12:0) + H2O -> laurate + Glycerophosphoglycerol + H+ in the cytoplasm. Lysophospholipase L2 (2-acylglycerophosphoglycerol, n-C12:0) (EC 3.1.1.5), encoded by ERR1022434.contigs.RAST.CDS.385.
- 2-Acyl-sn-glycero-3-phosphoglycerol (n-C14:0) + H2O -> Glycerophosphoglycerol + H+ + tetradecanoate (n-C14:0) in the cytoplasm. Lysophospholipase L2 (2-acylglycerophosphoglycerol, n-C14:0) (EC 3.1.1.5), encoded by ERR1022434.contigs.RAST.CDS.385.
- 2-Acyl-sn-glycero-3-phosphoglycerol (n-C14:1) + H2O -> Glycerophosphoglycerol + H+ + tetradecenoate (n-C14:1) in the cytoplasm. Lysophospholipase L2 (2-acylglycerophosphoglycerol, n-C14:1) (EC 3.1.1.5), encoded by ERR1022434.contigs.RAST.CDS.385.
- 2-Acyl-sn-glycero-3-phosphoglycerol (n-C16:0) + H2O -> Glycerophosphoglycerol + H+ + Hexadecanoate (n-C16:0) in the cytoplasm. Lysophospholipase L2 (2-acylglycerophosphoglycerol, n-C16:0) (EC 3.1.1.5), encoded by ERR1022434.contigs.RAST.CDS.385.
- 2-Acyl-sn-glycero-3-phosphoglycerol (n-C16:1) + H2O -> Glycerophosphoglycerol + H+ + Hexadecenoate (n-C16:1) in the cytoplasm. Lysophospholipase L2 (2-acylglycerophosphoglycerol, n-C16:1) (EC 3.1.1.5), encoded by ERR1022434.contigs.RAST.CDS.385.
- 2-Acyl-sn-glycero-3-phosphoglycerol (n-C18:0) + H2O -> Glycerophosphoglycerol + H+ + octadecanoate (n-C18:0) in the cytoplasm. Lysophospholipase L2 (2-acylglycerophosphoglycerol, n-C18:0) (EC 3.1.1.5), encoded by ERR1022434.contigs.RAST.CDS.385.
- 2-Acyl-sn-glycero-3-phosphoglycerol (n-C18:1) + H2O -> Glycerophosphoglycerol + H+ + octadecenoate (n-C18:1) in the cytoplasm. Lysophospholipase L2 (2-acylglycerophosphoglycerol, n-C18:1) (EC 3.1.1.5), encoded by ERR1022434.contigs.RAST.CDS.385.

Subsystem: Glycerophospholipid metabolism